A KEGG organism pathway
Organism: Thermococcus gorgonarius (Prokaryotes > Archaea > Methanobacteriota > Thermococcus)
Derived from the reference map by orthology, which does not show that the pathway is active here.

Reaction sequence 1 (genes listed for only part of it)
1. Acetyl-CoA <=> Acetoacetyl-CoA. 2 Acetyl-CoA <=> CoA + Acetoacetyl-CoA (R00238, EC 2.3.1.9). Catalysed by acetyl-CoA C-acetyltransferase: A3K92_07115.
2. Acetoacetyl-CoA + Acetyl-CoA <=> (S)-3-Hydroxy-3-methylglutaryl-CoA. (S)-3-Hydroxy-3-methylglutaryl-CoA + CoA <=> Acetyl-CoA + H2O + Acetoacetyl-CoA (R01978, EC 2.3.3.10). Catalysed by hydroxymethylglutaryl-CoA synthase: A3K92_07110.
3. (S)-3-Hydroxy-3-methylglutaryl-CoA <=> (R)-Mevalonate. (R)-Mevalonate + CoA + 2 NADP+ <=> (S)-3-Hydroxy-3-methylglutaryl-CoA + 2 NADPH + 2 H+ (R02082, EC 1.1.1.34). Catalysed by hydroxymethylglutaryl-CoA reductase (NADPH): A3K92_05430.
4. (R)-Mevalonate <=> (R)-5-Phosphomevalonate. ATP + (R)-Mevalonate <=> ADP + (R)-5-Phosphomevalonate (R02245, EC 2.7.1.36). Catalysed by mevalonate kinase: A3K92_01375.
5. (R)-5-Phosphomevalonate <=> trans-Anhydromevalonate 5-phosphate. (R)-5-Phosphomevalonate <=> trans-Anhydromevalonate 5-phosphate + H2O (R12894, EC 4.2.1.182). Catalysed by phosphomecalonate degydratase small subunit: A3K92_05210; phosphomecalonate degydratase large subunit: A3K92_05205.
6. trans-Anhydromevalonate 5-phosphate <=> Isopentenyl phosphate. trans-Anhydromevalonate 5-phosphate <=> Isopentenyl phosphate + CO2 (R12895, EC 4.1.1.126). Catalysed by flavin prenyltransferase: A3K92_05965; anhydromevalonate phosphate decarboxylase: A3K92_04035.
7. From the product of step 3: (R)-Mevalonate <=> (R)-Mevalonate 3-phosphate. Reaction R10779. No gene is listed for this step.
8. (R)-Mevalonate 3-phosphate <=> (R)-Mevalonate 3,5-bisphosphate. Reaction R10780. No gene is listed for this step.
9. (R)-Mevalonate 3,5-bisphosphate <=> Isopentenyl phosphate. Reaction R10781. No gene is listed for this step.
10. Isopentenyl phosphate <=> Isopentenyl diphosphate. ATP + Isopentenyl phosphate <=> ADP + Isopentenyl diphosphate (R10093, EC 2.7.4.26). Catalysed by isopentenyl phosphate kinase: A3K92_01380.
11. Isopentenyl diphosphate <=> Dimethylallyl diphosphate (R01123, EC 5.3.3.2). Catalysed by isopentenyl-diphosphate Delta-isomerase: A3K92_01410.

Reaction sequence 2
1. Dimethylallyl diphosphate + Isopentenyl diphosphate <=> Geranyl diphosphate. Dimethylallyl diphosphate + Isopentenyl diphosphate <=> Diphosphate + Geranyl diphosphate (R01658, EC 2.5.1.1). Catalysed by geranylgeranyl diphosphate synthase, type I: A3K92_01420.
2. Geranyl diphosphate + Isopentenyl diphosphate <=> trans,trans-Farnesyl diphosphate. Geranyl diphosphate + Isopentenyl diphosphate <=> Diphosphate + trans,trans-Farnesyl diphosphate (R02003, EC 2.5.1.10). Catalysed by geranylgeranyl diphosphate synthase, type I: A3K92_01420.
3. trans,trans-Farnesyl diphosphate + Isopentenyl diphosphate <=> Geranylgeranyl diphosphate. trans,trans-Farnesyl diphosphate + Isopentenyl diphosphate <=> Diphosphate + Geranylgeranyl diphosphate (R02061, EC 2.5.1.29). Catalysed by geranylgeranyl diphosphate synthase, type I: A3K92_01420.

Reaction sequence 3 (genes listed for only part of it)
1. GTP <=> 2,5-Diamino-6-(5-phospho-D-ribosylamino)pyrimidin-4(3H)-one. GTP + 4 H2O <=> Formate + 2,5-Diamino-6-(5-phospho-D-ribosylamino)pyrimidin-4(3H)-one + 2 Orthophosphate (R00425, EC 3.5.4.25). Catalysed by 3,4-dihydroxy 2-butanone 4-phosphate synthase / GTP cyclohydrolase II: A3K92_04495.
2. 2,5-Diamino-6-(5-phospho-D-ribosylamino)pyrimidin-4(3H)-one <=> 5-Amino-6-(5'-phosphoribosylamino)uracil. 2,5-Diamino-6-(5-phospho-D-ribosylamino)pyrimidin-4(3H)-one + H2O <=> 5-Amino-6-(5'-phosphoribosylamino)uracil + Ammonia (R03459, EC 3.5.4.26). Catalysed by diaminohydroxyphosphoribosylaminopyrimidine deaminase / 5-amino-6-(5-phosphoribosylamino)uracil reductase: A3K92_03030.
3. 5-Amino-6-(5'-phosphoribosylamino)uracil <=> 5-Amino-6-(5'-phospho-D-ribitylamino)uracil. 5-Amino-6-(5'-phospho-D-ribitylamino)uracil + NADP+ <=> 5-Amino-6-(5'-phosphoribosylamino)uracil + NADPH + H+ (R03458, EC 1.1.1.193). Catalysed by diaminohydroxyphosphoribosylaminopyrimidine deaminase / 5-amino-6-(5-phosphoribosylamino)uracil reductase: A3K92_03030.
4. 5-Amino-6-(5'-phospho-D-ribitylamino)uracil <=> 5-Amino-6-(1-D-ribitylamino)uracil. Reaction R07280. No gene is listed for this step.
5. New starting compound: D-Ribulose 5-phosphate <=> L-3,4-Dihydroxybutan-2-one 4-phosphate. D-Ribulose 5-phosphate <=> L-3,4-Dihydroxybutan-2-one 4-phosphate + Formate (R07281, EC 4.1.99.12). Catalysed by 3,4-dihydroxy 2-butanone 4-phosphate synthase / GTP cyclohydrolase II: A3K92_04495.
6. 5-Amino-6-(1-D-ribitylamino)uracil + L-3,4-Dihydroxybutan-2-one 4-phosphate <=> 6,7-Dimethyl-8-(D-ribityl)lumazine. 5-Amino-6-(1-D-ribitylamino)uracil + L-3,4-Dihydroxybutan-2-one 4-phosphate <=> 6,7-Dimethyl-8-(D-ribityl)lumazine + 2 H2O + Orthophosphate (R04457, EC 2.5.1.78). Catalysed by 6,7-dimethyl-8-ribityllumazine synthase: ribH (A3K92_04500).
7. 6,7-Dimethyl-8-(D-ribityl)lumazine <=> Riboflavin. 2 6,7-Dimethyl-8-(D-ribityl)lumazine <=> Riboflavin + 5-Amino-6-(1-D-ribitylamino)uracil (R00066, EC 2.5.1.9). Catalysed by riboflavin synthase: A3K92_03035.
8. Riboflavin <=> FMN. Reaction R00549. No gene is listed for this step.
9. FMN <=> FAD. ATP + FMN <=> Diphosphate + FAD (R00161, EC 2.7.7.2). Catalysed by FAD synthetase: A3K92_02105.

Further reactions
* L-Glutamate <=> L-Glutamyl-tRNA(Glu). tRNA(Glu) + L-Glutamate + ATP <=> L-Glutamyl-tRNA(Glu) + Diphosphate + AMP (R05578, EC 6.1.1.17). Catalysed by glutamyl-tRNA synthetase: gltX (A3K92_01210).
* D-Ribulose 1,5-bisphosphate <=> 2-Phosphoglycolate + 3-Phospho-D-glycerate. D-Ribulose 1,5-bisphosphate + Oxygen <=> 3-Phospho-D-glycerate + 2-Phosphoglycolate (R03140, EC 4.1.1.39). Catalysed by ribulose-bisphosphate carboxylase large chain: A3K92_07015.
* 2-Phosphoglycolate <=> Glycolate. 2-Phosphoglycolate + H2O <=> Glycolate + Orthophosphate (R01334, EC 3.1.3.18). Catalysed by phosphoglycolate phosphatase: A3K92_02340.
* Glyoxylate + L-Glutamate <=> 2-Oxoglutarate + Glycine. Glycine + 2-Oxoglutarate <=> Glyoxylate + L-Glutamate (R00372, EC 2.6.1.-). Catalysed by 2-aminoadipate transaminase: A3K92_03535.
* Glycine <=> L-Serine. 5,10-Methylenetetrahydrofolate + Glycine + H2O <=> Tetrahydrofolate + L-Serine (R00945, EC 2.1.2.1). Catalysed by glycine hydroxymethyltransferase: A3K92_04825.
* Hydroxypyruvate <=> D-Glycerate. D-Glycerate + NAD+ <=> Hydroxypyruvate + NADH + H+ (R01388, EC 1.1.1.26). Catalysed by glyoxylate reductase: A3K92_01855, A3K92_06615.
* Glycine <=> Ammonia. Glycine + Tetrahydrofolate + NAD+ <=> 5,10-Methylenetetrahydrofolate + Ammonia + CO2 + NADH + H+ (R01221, EC 1.4.1.27). Catalysed by glycine cleavage system P protein (glycine dehydrogenase) subunit 1: A3K92_02625; glycine cleavage system P protein (glycine dehydrogenase) subunit 2: A3K92_02630; glycine cleavage system T protein (aminomethyltransferase): A3K92_07495; glycine cleavage system H protein: A3K92_04420.
* 4-Hydroxy-3-polyprenylbenzoate <=> 2-Polyprenylphenol. 2-Polyprenylphenol + CO2 <=> 4-Hydroxy-3-polyprenylbenzoate (R04985, EC 4.1.1.98). Catalysed by flavin prenyltransferase: A3K92_05965.
* D-Fructose 6-phosphate <=> D-Mannose 6-phosphate. D-Mannose 6-phosphate <=> D-Fructose 6-phosphate (R00772, EC 5.3.1.8). Catalysed by mannose-1-phosphate guanylyltransferase / mannose-6-phosphate isomerase: cpsB (A3K92_05770).
* D-Mannose 6-phosphate <=> D-Mannose 1-phosphate (R01818, EC 5.4.2.8). Catalysed by phosphomannomutase / phosphoglucomutase: A3K92_05765.
* D-Mannose 1-phosphate <=> GDP-mannose. GTP + D-Mannose 1-phosphate <=> Diphosphate + GDP-mannose (R00885, EC 2.7.7.13). Catalysed by mannose-1-phosphate guanylyltransferase: A3K92_05945, A3K92_06105; mannose-1-phosphate guanylyltransferase / mannose-6-phosphate isomerase: cpsB.
* Indoleglycerol phosphate <=> Indole. Indoleglycerol phosphate <=> Indole + D-Glyceraldehyde 3-phosphate (R02340, EC 4.2.1.20). Catalysed by tryptophan synthase beta chain: A3K92_01670.
* L-Methionine <=> S-Adenosyl-L-methionine. Orthophosphate + Diphosphate + S-Adenosyl-L-methionine <=> ATP + L-Methionine + H2O (R00177, EC 2.5.1.6). Catalysed by S-adenosylmethionine synthetase: A3K92_06430.
* L-Aspartate 4-semialdehyde <=> (2S,4S)-4-Hydroxy-2,3,4,5-tetrahydrodipicolinate. L-Aspartate 4-semialdehyde + Pyruvate <=> (2S,4S)-4-Hydroxy-2,3,4,5-tetrahydrodipicolinate + H2O (R10147, EC 4.3.3.7). Catalysed by 4-hydroxy-tetrahydrodipicolinate synthase: A3K92_05275.
* ADP-glucose <=> Amylose. ADP-glucose + Amylose <=> ADP + Amylose (R02421, EC 2.4.1.242). Catalysed by glycogen synthase: A3K92_06325.
* Amylose <=> Starch (R02110, EC 2.4.1.18). Catalysed by 1,4-alpha-glucan branching enzyme: A3K92_02575.
* Ammonia <=> L-Glutamine. ATP + L-Glutamate + Ammonia <=> ADP + Orthophosphate + L-Glutamine (R00253, EC 6.3.1.2). Catalysed by glutamine synthetase: A3K92_07555.
* Carbamoyl phosphate <=> L-Citrulline. Carbamoyl phosphate + L-Ornithine <=> Orthophosphate + L-Citrulline (R01398, EC 2.1.3.3). Catalysed by ornithine carbamoyltransferase: A3K92_05475.
* Indoleglycerol phosphate <=> L-Tryptophan. L-Serine + Indoleglycerol phosphate <=> L-Tryptophan + D-Glyceraldehyde 3-phosphate + H2O (R02722, EC 4.2.1.20). Catalysed by tryptophan synthase beta chain: A3K92_01670.
* 3-Methyl-2-oxobutanoic acid <=> 2-Dehydropantoate. 5,10-Methylenetetrahydrofolate + 3-Methyl-2-oxobutanoic acid + H2O <=> Tetrahydrofolate + 2-Dehydropantoate (R01226, EC 2.1.2.11). Catalysed by 3-methyl-2-oxobutanoate hydroxymethyltransferase: A3K92_03800.
* 2-Dehydropantoate <=> (R)-Pantoate. (R)-Pantoate + NADP+ <=> 2-Dehydropantoate + NADPH + H+ (R02472, EC 1.1.1.169). Catalysed by 2-dehydropantoate 2-reductase: A3K92_07655.
* L-Aspartate <=> beta-Alanine. L-Aspartate <=> beta-Alanine + CO2 (R00489, EC 4.1.1.11). Catalysed by tyrosine decarboxylase / aspartate 1-decarboxylase: A3K92_00035.
* L-Aspartate 4-semialdehyde <=> L-Homoserine. L-Homoserine + NAD+ <=> L-Aspartate 4-semialdehyde + NADH + H+ (R01773, EC 1.1.1.3). Catalysed by homoserine dehydrogenase: A3K92_00505.
* L-Aspartate 4-semialdehyde <=> L-Homoserine. L-Homoserine + NADP+ <=> L-Aspartate 4-semialdehyde + NADPH + H+ (R01775, EC 1.1.1.3). Catalysed by homoserine dehydrogenase: A3K92_00505.
* O-Phospho-L-homoserine <=> L-Threonine. O-Phospho-L-homoserine + H2O <=> L-Threonine + Orthophosphate (R01466, EC 4.2.3.1). Catalysed by threonine synthase: A3K92_00245, A3K92_01355, A3K92_02780.
* D-Glucose 1-phosphate <=> dTDP-glucose. dTTP + D-Glucose 1-phosphate <=> Diphosphate + dTDP-glucose (R02328, EC 2.7.7.24). Catalysed by glucose-1-phosphate thymidylyltransferase: A3K92_07410; UDP-N-acetylglucosamine diphosphorylase / glucose-1-phosphate thymidylyltransferase / UDP-N-acetylgalactosamine diphosphorylase / glucosamine-1-phosphate N-acetyltransferase / galactosamine-1-phosphate N-acetyltransferase: A3K92_03495.
* Phenylpyruvate <=> L-Phenylalanine. L-Phenylalanine + 2-Oxoglutarate <=> Phenylpyruvate + L-Glutamate (R00694, EC 2.6.1.1). Catalysed by aspartate aminotransferase: A3K92_02075.
* trans,trans-Farnesyl diphosphate <=> all-trans-Octaprenyl diphosphate. trans,trans-Farnesyl diphosphate + 5 Isopentenyl diphosphate <=> all-trans-Octaprenyl diphosphate + 5 Diphosphate (R09248, EC 2.5.1.90). Catalysed by octaprenyl-diphosphate synthase: A3K92_08260.
* Acetate <=> Acetyl-CoA. ATP + Acetate + CoA <=> AMP + Diphosphate + Acetyl-CoA (R00235, EC 6.2.1.1). Catalysed by acetyl-CoA synthetase: A3K92_07995.
* Malonyl-CoA <=> Dodecanoyl-[acyl-carrier protein]. Malonyl-CoA + Acetyl-CoA <=> Dodecanoyl-[acyl-carrier protein] (R11671). Catalysed by 3-oxoacyl-[acyl-carrier protein] reductase: A3K92_01905, A3K92_04620, A3K92_05490.
* L-Aspartate <=> Oxaloacetate. L-Aspartate + 2-Oxoglutarate <=> Oxaloacetate + L-Glutamate (R00355, EC 2.6.1.1). Catalysed by aspartate aminotransferase: A3K92_02075.
* Glycerone phosphate <=> sn-Glycerol 1-phosphate. sn-Glycerol 1-phosphate + NAD+ <=> Glycerone phosphate + NADH + H+ (R05679, EC 1.1.1.261). Catalysed by glycerol-1-phosphate dehydrogenase [NAD(P)+]: egsA (A3K92_04975).
* sn-Glycerol 1-phosphate <=> 3-(O-Geranylgeranyl)-sn-glycerol 1-phosphate. Geranylgeranyl diphosphate + sn-Glycerol 1-phosphate <=> Diphosphate + 3-(O-Geranylgeranyl)-sn-glycerol 1-phosphate (R04158, EC 2.5.1.41). Catalysed by phosphoglycerol geranylgeranyltransferase: A3K92_02365.
* 3-(O-Geranylgeranyl)-sn-glycerol 1-phosphate <=> 2,3-Bis-(O-geranylgeranyl)-sn-glycerol 1-phosphate. Geranylgeranyl diphosphate + 3-(O-Geranylgeranyl)-sn-glycerol 1-phosphate <=> Diphosphate + 2,3-Bis-(O-geranylgeranyl)-sn-glycerol 1-phosphate (R04520, EC 2.5.1.42). Catalysed by geranylgeranylglycerol-phosphate geranylgeranyltransferase: ubiA (A3K92_03080).
* 2,3-Bis-(O-geranylgeranyl)-sn-glycerol 1-phosphate <=> CDP-2,3-bis-(O-geranylgeranyl)-sn-glycerol. CTP + 2,3-Bis-(O-geranylgeranyl)-sn-glycerol 1-phosphate <=> Diphosphate + CDP-2,3-bis-(O-geranylgeranyl)-sn-glycerol (R08966, EC 2.7.7.67). Catalysed by CDP-2,3-bis-(O-geranylgeranyl)-sn-glycerol synthase: A3K92_00075.
* 2,3-Bis-(O-geranylgeranyl)-sn-glycerol 1-phosphate <=> 2,3-Bis-(O-phytanyl)-sn-glycerol 1-phosphate. 2,3-Bis-(O-phytanyl)-sn-glycerol 1-phosphate + 8 NAD+ <=> 2,3-Bis-(O-geranylgeranyl)-sn-glycerol 1-phosphate + 8 NADH + 8 H+ (R10325, EC 1.3.1.101). Catalysed by digeranylgeranylglycerophospholipid reductase: A3K92_03945.
* 2,3-Bis-(O-geranylgeranyl)-sn-glycerol 1-phosphate <=> 2,3-Bis-(O-phytanyl)-sn-glycerol 1-phosphate. 2,3-Bis-(O-phytanyl)-sn-glycerol 1-phosphate + 8 NADP+ <=> 2,3-Bis-(O-geranylgeranyl)-sn-glycerol 1-phosphate + 8 NADPH + 8 H+ (R10326, EC 1.3.1.101). Catalysed by digeranylgeranylglycerophospholipid reductase: A3K92_03945.
* 2,3-Bis-(O-geranylgeranyl)-sn-glycerol 1-phosphate <=> 2,3-Bis-(O-phytanyl)-sn-glycerol 1-phosphate. 2,3-Bis-(O-phytanyl)-sn-glycerol 1-phosphate + Acceptor <=> 2,3-Bis-(O-geranylgeranyl)-sn-glycerol 1-phosphate + Reduced acceptor (R10331, EC 1.3.7.11). Catalysed by digeranylgeranylglycerophospholipid reductase: A3K92_03945.
* Glycerone phosphate <=> sn-Glycerol 1-phosphate. sn-Glycerol 1-phosphate + NADP+ <=> Glycerone phosphate + NADPH + H+ (R05680, EC 1.1.1.261). Catalysed by glycerol-1-phosphate dehydrogenase [NAD(P)+]: egsA.
* Pyruvate <=> Phosphoenolpyruvate. ATP + Pyruvate + H2O <=> AMP + Phosphoenolpyruvate + Orthophosphate (R00199, EC 2.7.9.2). Catalysed by pyruvate, water dikinase: A3K92_02845.
* Pyruvate <=> Phosphoenolpyruvate. ATP + Pyruvate <=> ADP + Phosphoenolpyruvate (R00200, EC 2.7.1.40). Catalysed by pyruvate kinase: A3K92_02730.
* Pyruvate <=> Acetyl-CoA. 2 Reduced ferredoxin + Acetyl-CoA + CO2 + 2 H+ <=> 2 Oxidized ferredoxin + Pyruvate + CoA (R01196, EC 1.2.7.1, 1.2.7.11). Catalysed by pyruvate ferredoxin oxidoreductase alpha subunit: porA (A3K92_07980); pyruvate ferredoxin oxidoreductase beta subunit: A3K92_07985; pyruvate ferredoxin oxidoreductase delta subunit: porD (A3K92_07975); 2-oxoglutarate/2-oxoacid ferredoxin oxidoreductase subunit alpha: A3K92_02990, A3K92_03005; 2-oxoglutarate/2-oxoacid ferredoxin oxidoreductase subunit beta: A3K92_02995, A3K92_03010; 2-oxoisovalerate/pyruvate ferredoxin oxidoreductase gamma subunit: A3K92_07955.
* Oxaloacetate <=> Phosphoenolpyruvate. GTP + Oxaloacetate <=> GDP + Phosphoenolpyruvate + CO2 (R00431, EC 4.1.1.32). Catalysed by phosphoenolpyruvate carboxykinase (GTP): A3K92_01220.
* Oxaloacetate <=> Phosphoenolpyruvate. ITP + Oxaloacetate <=> IDP + Phosphoenolpyruvate + CO2 (R00726, EC 4.1.1.32). Catalysed by phosphoenolpyruvate carboxykinase (GTP): A3K92_01220.
* 4-Coumarate <=> 4-Hydroxystyrene. 4-Coumarate <=> 4-Hydroxystyrene + CO2 (R02952, EC 4.1.1.102). Catalysed by flavin prenyltransferase: A3K92_05965.
* L-Tyrosine <=> 3-(4-Hydroxyphenyl)pyruvate. L-Tyrosine + 2-Oxoglutarate <=> 3-(4-Hydroxyphenyl)pyruvate + L-Glutamate (R00734, EC 2.6.1.1). Catalysed by aspartate aminotransferase: A3K92_02075.
* L-Tyrosine <=> Tyramine. L-Tyrosine <=> Tyramine + CO2 (R00736, EC 4.1.1.25). Catalysed by tyrosine decarboxylase / aspartate 1-decarboxylase: A3K92_00035.
* L-Valine <=> 3-Methyl-2-oxobutanoic acid. L-Valine + Pyruvate <=> 3-Methyl-2-oxobutanoic acid + L-Alanine (R01215, EC 2.6.1.66). Catalysed by alanine-synthesizing transaminase: A3K92_05825.
* 2-Oxoglutarate <=> Succinyl-CoA. 2 Reduced ferredoxin + Succinyl-CoA + CO2 + 2 H+ <=> 2 Oxidized ferredoxin + 2-Oxoglutarate + CoA (R01197, EC 1.2.7.11, 1.2.7.3). Catalysed by 2-oxoglutarate/2-oxoacid ferredoxin oxidoreductase subunit alpha: A3K92_02990, A3K92_03005; 2-oxoglutarate/2-oxoacid ferredoxin oxidoreductase subunit beta: A3K92_02995, A3K92_03010; 2-oxoglutarate ferredoxin oxidoreductase subunit delta: A3K92_02985; 2-oxoglutarate ferredoxin oxidoreductase subunit gamma: A3K92_03000, A3K92_03015.
* L-Glutamate <=> 2-Oxoglutarate. 2 L-Glutamate + NADP+ <=> L-Glutamine + 2-Oxoglutarate + NADPH + H+ (R00114, EC 1.4.1.13). Catalysed by glutamate synthase (NADPH) small chain: A3K92_04390, A3K92_05485, A3K92_06980.
* 3-Phospho-D-glycerate <=> 3-Phospho-D-glyceroyl phosphate. ATP + 3-Phospho-D-glycerate <=> ADP + 3-Phospho-D-glyceroyl phosphate (R01512, EC 2.7.2.3). Catalysed by phosphoglycerate kinase: A3K92_04745.
* 3-Phospho-D-glycerate <=> 3-Phosphonooxypyruvate. 3-Phospho-D-glycerate + NAD+ <=> 3-Phosphonooxypyruvate + NADH + H+ (R01513, EC 1.1.1.95). Catalysed by D-3-phosphoglycerate dehydrogenase / 2-oxoglutarate reductase: A3K92_07665.
* L-Serine <=> O-Phospho-L-serine. O-Phospho-L-serine + H2O <=> L-Serine + Orthophosphate (R00582, EC 3.1.3.3). Catalysed by phosphoserine phosphatase: A3K92_05580.
* O-Phospho-L-serine <=> 3-Phosphonooxypyruvate. O-Phospho-L-serine + 2-Oxoglutarate <=> 3-Phosphonooxypyruvate + L-Glutamate (R04173, EC 2.6.1.52). Catalysed by phosphoserine transaminase: A3K92_00605.
* 2-Phospho-D-glycerate <=> Phosphoenolpyruvate. 2-Phospho-D-glycerate <=> Phosphoenolpyruvate + H2O (R00658, EC 4.2.1.11). Catalysed by enolase 1/2/3: A3K92_00880, eno (A3K92_08445).
* 2-Phospho-D-glycerate <=> 3-Phospho-D-glycerate (R01518, EC 5.4.2.12). Catalysed by 2,3-bisphosphoglycerate-independent phosphoglycerate mutase: A3K92_03385.
* Ammonia <=> Carbamoyl phosphate. ATP + Ammonia + HCO3- <=> ADP + Carbamoyl phosphate + H2O (R00150, EC 2.7.2.2). Catalysed by carbamate kinase: A3K92_09155.
* ATP + Glycerol <=> ADP + sn-Glycerol 3-phosphate (R00847, EC 2.7.1.30). Catalysed by glycerol kinase: A3K92_02665.
* ADP <=> ATP. ATP + H2O <=> ADP + Orthophosphate (R00086, EC 3.6.1.15). Catalysed by nucleoside-triphosphatase: A3K92_02750.
* ADP <=> ATP. ATP + NDP <=> ADP + Nucleoside triphosphate (R00331, EC 2.7.4.6). Catalysed by nucleoside-diphosphate kinase: A3K92_01825.
* S-Adenosylmethioninamine + Putrescine <=> Spermidine. S-Adenosylmethioninamine + Putrescine <=> 5'-Methylthioadenosine + Spermidine (R01920, EC 2.5.1.16). Catalysed by spermidine synthase: A3K92_06405.
* sn-Glycerol 3-phosphate <=> Glycerone phosphate. sn-Glycerol 3-phosphate + FAD <=> Glycerone phosphate + FADH2 (R00848, EC 1.1.5.3). Catalysed by glycerol-3-phosphate dehydrogenase: A3K92_01715.
* D-Fructose 1,6-bisphosphate <=> Glycerone phosphate + D-Glyceraldehyde 3-phosphate (R01068, EC 4.1.2.13). Catalysed by fructose 1,6-bisphosphate aldolase/phosphatase: A3K92_09140; fructose-bisphosphate aldolase, class I: A3K92_05130.
* D-Glyceraldehyde 3-phosphate <=> Glycerone phosphate (R01015, EC 5.3.1.1). Catalysed by triosephosphate isomerase (TIM): A3K92_07755.
* D-Glyceraldehyde 3-phosphate <=> 3-Phospho-D-glyceroyl phosphate. D-Glyceraldehyde 3-phosphate + Orthophosphate + NAD+ <=> 3-Phospho-D-glyceroyl phosphate + NADH + H+ (R01061, EC 1.2.1.59). Catalysed by glyceraldehyde-3-phosphate dehydrogenase (NAD(P)+) (phosphorylating): A3K92_02135.
* D-Glyceraldehyde 3-phosphate <=> 3-Phospho-D-glyceroyl phosphate. D-Glyceraldehyde 3-phosphate + Orthophosphate + NADP+ <=> 3-Phospho-D-glyceroyl phosphate + NADPH + H+ (R01063, EC 1.2.1.59). Catalysed by glyceraldehyde-3-phosphate dehydrogenase (NAD(P)+) (phosphorylating): A3K92_02135.
* D-Ribose 5-phosphate <=> 5-Phospho-alpha-D-ribose 1-diphosphate. ATP + D-Ribose 5-phosphate <=> AMP + 5-Phospho-alpha-D-ribose 1-diphosphate (R01049, EC 2.7.6.1). Catalysed by ribose-phosphate pyrophosphokinase: A3K92_00390.
* D-Ribose 5-phosphate <=> D-Ribulose 5-phosphate (R01056, EC 5.3.1.6). Catalysed by ribose 5-phosphate isomerase A: A3K92_01270.
* D-Fructose 6-phosphate <=> D-Fructose 1,6-bisphosphate. D-Fructose 1,6-bisphosphate + H2O <=> D-Fructose 6-phosphate + Orthophosphate (R00762, EC 3.1.3.11). Catalysed by fructose 1,6-bisphosphate aldolase/phosphatase: A3K92_09140.
* D-Fructose 6-phosphate <=> D-Fructose 1,6-bisphosphate. ADP + D-Fructose 6-phosphate <=> AMP + D-Fructose 1,6-bisphosphate (R05805, EC 2.7.1.146). Catalysed by ADP-dependent phosphofructokinase/glucokinase: A3K92_05080, A3K92_05775.
* L-2-Aminoadipate <=> 2-Oxoadipate. L-2-Aminoadipate + 2-Oxoglutarate <=> 2-Oxoadipate + L-Glutamate (R01939, EC 2.6.1.39). Catalysed by 2-aminoadipate transaminase: A3K92_03535.
* Indole <=> L-Tryptophan. L-Serine + Indole <=> L-Tryptophan + H2O (R00674, EC 4.2.1.20). Catalysed by tryptophan synthase beta chain: A3K92_01670.
* S-Adenosyl-L-methionine <=> S-Adenosylmethioninamine. S-Adenosyl-L-methionine + H+ <=> S-Adenosylmethioninamine + CO2 (R00178, EC 4.1.1.50). Catalysed by S-adenosylmethionine decarboxylase: A3K92_07890.
* L-Arginine <=> Agmatine. L-Arginine <=> Agmatine + CO2 (R00566, EC 4.1.1.19). Catalysed by arginine decarboxylase: A3K92_06415.
* Agmatine <=> Putrescine. Agmatine + H2O <=> Putrescine + Urea (R01157, EC 3.5.3.11). Catalysed by agmatinase: A3K92_01575, A3K92_07230.
* D-Glucose 1-phosphate <=> alpha-D-Glucose 6-phosphate (R00959, EC 5.4.2.2). Catalysed by phosphomannomutase / phosphoglucomutase: A3K92_05765.
* alpha-D-Glucose 6-phosphate <=> beta-D-Glucose 6-phosphate (R02739, EC 5.3.1.9). Catalysed by glucose-6-phosphate isomerase, archaeal: A3K92_05840.
* alpha-D-Glucose 6-phosphate <=> beta-D-Fructose 6-phosphate (R02740, EC 5.3.1.9). Catalysed by glucose-6-phosphate isomerase, archaeal: A3K92_05840.
* alpha-D-Glucose 6-phosphate <=> D-Fructose 6-phosphate (R13199, EC 5.3.1.9). Catalysed by glucose-6-phosphate isomerase, archaeal: A3K92_05840.
* D-Glucose 1-phosphate <=> D-Glucose 6-phosphate (R08639, EC 5.4.2.2). Catalysed by phosphomannomutase / phosphoglucomutase: A3K92_05765.
* D-Glucose 6-phosphate <=> D-Fructose 6-phosphate (R00771, EC 5.3.1.9). Catalysed by glucose-6-phosphate isomerase, archaeal: A3K92_05840.
* D-Glucose 6-phosphate <=> 1D-myo-Inositol 3-phosphate (R07324, EC 5.5.1.4). Catalysed by myo-inositol-1-phosphate synthase: A3K92_01920.
* 1D-myo-Inositol 3-phosphate <=> myo-Inositol. 1D-myo-Inositol 3-phosphate + H2O <=> myo-Inositol + Orthophosphate (R01187, EC 3.1.3.25). Catalysed by myo-inositol-1(or 4)-monophosphatase: A3K92_04965.
* Starch <=> D-Glucose 1-phosphate. Starch + Orthophosphate <=> Amylose + D-Glucose 1-phosphate (R02111, EC 2.4.1.1). Catalysed by glycogen phosphorylase: A3K92_01215; 4-alpha-glucanotransferase: A3K92_00060.
* Starch <=> Maltose + Dextrin. Starch <=> Dextrin + Maltose (R02112, EC 3.2.1.133). Catalysed by cyclomaltodextrinase / maltogenic alpha-amylase / neopullulanase: A3K92_02180, A3K92_06290.
* Maltodextrin <=> Maltose. Maltodextrin + H2O <=> Maltose (R11262, EC 3.2.1.133). Catalysed by cyclomaltodextrinase / maltogenic alpha-amylase / neopullulanase: A3K92_02180, A3K92_06290.
* AMP <=> ADP. ATP + AMP <=> 2 ADP (R00127, EC 2.7.4.3). Catalysed by adenylate kinase: A3K92_00770, A3K92_01590, A3K92_05700; adenylate kinase: A3K92_02305.
* IMP <=> Xanthosine 5'-phosphate. IMP + NAD+ + H2O <=> Xanthosine 5'-phosphate + NADH + H+ (R01130, EC 1.1.1.205). Catalysed by IMP dehydrogenase: A3K92_06745.
* Xanthosine 5'-phosphate <=> Xanthosine. Xanthosine 5'-phosphate + H2O <=> Xanthosine + Orthophosphate (R02719, EC 3.1.3.5). Catalysed by 5'/3'-nucleotidase: A3K92_02965.
* L-Asparagine <=> L-Aspartate. L-Asparagine + H2O <=> L-Aspartate + Ammonia (R00485, EC 3.5.1.1). Catalysed by L-asparaginase: A3K92_04305; L-asparaginase / beta-aspartyl-peptidase: A3K92_04130.
* Sulfate <=> Adenylyl sulfate. ATP + Sulfate <=> Diphosphate + Adenylyl sulfate (R00529, EC 2.7.7.4). Catalysed by sulfate adenylyltransferase: A3K92_07280.
* L-Asparagine <=> L-Aspartate. ATP + L-Aspartate + L-Glutamine + H2O <=> AMP + Diphosphate + L-Asparagine + L-Glutamate (R00578, EC 6.3.5.4). Catalysed by asparagine synthase (glutamine-hydrolysing): A3K92_00980.
* N-Acetylornithine <=> L-Ornithine. N-Acetylornithine + H2O <=> Acetate + L-Ornithine (R00669, EC 3.5.1.16). Catalysed by acetylornithine deacetylase: A3K92_01720.
* beta-D-Glucose <=> beta-D-Glucose 6-phosphate. beta-D-Glucose + ADP <=> beta-D-Glucose 6-phosphate + AMP (R09086, EC 2.7.1.147). Catalysed by ADP-dependent phosphofructokinase/glucokinase: A3K92_05080, A3K92_05775.
* 1-(5'-Phosphoribosyl)-5-amino-4-(N-succinocarboxamide)-imidazole <=> 1-(5'-Phosphoribosyl)-5-amino-4-imidazolecarboxamide. 1-(5'-Phosphoribosyl)-5-amino-4-(N-succinocarboxamide)-imidazole <=> Fumarate + 1-(5'-Phosphoribosyl)-5-amino-4-imidazolecarboxamide (R04559, EC 4.3.2.2). Catalysed by adenylosuccinate lyase: A3K92_02735.
* alpha-D-Glucose <=> alpha-D-Glucose 6-phosphate. alpha-D-Glucose + ADP <=> alpha-D-Glucose 6-phosphate + AMP (R09085, EC 2.7.1.147). Catalysed by ADP-dependent phosphofructokinase/glucokinase: A3K92_05080, A3K92_05775.
* UDP-glucose <=> Amylose. UDP-glucose + Amylose <=> UDP + Amylose (R00292, EC 2.4.1.242). Catalysed by glycogen synthase: A3K92_06325.

The pathway described above: Biosynthesis of secondary metabolites - Thermococcus gorgonarius
KEGG pathway tgg01110
Class: Pathway map

Modules complete in this genome
* C10-C20 isoprenoid biosynthesis, bacteria (M00364)
* C10-C20 isoprenoid biosynthesis, archaea (M00365)
* C5 isoprenoid biosynthesis, mevalonate pathway, archaea (M00849)

Related pathways
* Glycolysis / Gluconeogenesis; Citrate cycle (TCA cycle); Pentose phosphate pathway; Arginine biosynthesis; Purine metabolism; Alanine, aspartate and glutamate metabolism; Glycine, serine and threonine metabolism; Monobactam biosynthesis; Cysteine and methionine metabolism; Valine, leucine and isoleucine degradation; Lysine biosynthesis; Phenylalanine, tyrosine and tryptophan biosynthesis; Cyanoamino acid metabolism; Starch and sucrose metabolism; Streptomycin biosynthesis; Glycerophospholipid metabolism; Glyoxylate and dicarboxylate metabolism; Butanoate metabolism; Riboflavin metabolism; Pantothenate and CoA biosynthesis; Porphyrin metabolism; Terpenoid backbone biosynthesis
